# Biosynthesis of amino acids - Bacteroides salyersiae
KEGG pathway bsal01230
Organism: Bacteroides salyersiae (Prokaryotes > Bacteria > Bacteroidota > Bacteroides)
The steps and any description are KEGG's general ones. This genome's genes are matched to them by orthology.
Only part of this genome's gene assignments is listed here.
Class: Pathway map

This map presents a modular architecture of the biosynthesis pathways of twenty amino acids, which may be viewed as consisting of the core part and its extensions. The core part is the KEGG module for conversion of three-carbon compounds from glyceraldehyde-3P to pyruvate, together with the pathways around serine and glycine. This KEGG module is the most conserved one in the KEGG MODULE database and is found in almost all the completely sequenced genomes. The extensions are the pathways containing the reaction modules RM001, RM033, RM032, and RM002 for biosynthesis of branched-chain amino acids (left) and basic amino acids (bottom), and the pathways for biosynthesis of histidine and aromatic amino acids (top right). It is interesting to note that the so-called essential amino acids that cannot be synthesized in human and other organisms generally appear in these extensions. Furthermore, the bottom extension of basic amino acids appears to be most divergent containing multiple pathways for lysine biosynthesis and multiple gene sets for arginine biosynthesis.

Valine/isoleucine biosynthesis, pyruvate => valine / 2-oxobutanoate => isoleucine (module M00019, complete in this genome)
(1) Pyruvate => (S)-2-Acetolactate. (S)-2-Acetolactate + CO2 <=> 2 Pyruvate (R00226, EC 2.2.1.6). Catalysed by acetolactate synthase I/II/III large subunit: ilvB (K6V25_20755); acetolactate synthase I/III small subunit: ilvN (K6V25_20750).
(2) (S)-2-Acetolactate <=> 3-Hydroxy-3-methyl-2-oxobutanoic acid (R05071, EC 1.1.1.86). Catalysed by ketol-acid reductoisomerase: ilvC (K6V25_20740).
(3) 3-Hydroxy-3-methyl-2-oxobutanoic acid => (R)-2,3-Dihydroxy-3-methylbutanoate. (R)-2,3-Dihydroxy-3-methylbutanoate + NADP+ <=> 3-Hydroxy-3-methyl-2-oxobutanoic acid + NADPH + H+ (R04440, EC 1.1.1.86). Catalysed by ketol-acid reductoisomerase: ilvC.
Alternative to steps 2-3: (S)-2-Acetolactate => (R)-2,3-Dihydroxy-3-methylbutanoate. (R)-2,3-Dihydroxy-3-methylbutanoate + NADP+ <=> (S)-2-Acetolactate + NADPH + H+ (R04439, EC 1.1.1.86). Catalysed by ketol-acid reductoisomerase: ilvC.
(4) (R)-2,3-Dihydroxy-3-methylbutanoate => 3-Methyl-2-oxobutanoic acid. (R)-2,3-Dihydroxy-3-methylbutanoate <=> 3-Methyl-2-oxobutanoic acid + H2O (R04441, EC 4.2.1.9). Catalysed by dihydroxy-acid dehydratase: ilvD (K6V25_20760).
(5) 3-Methyl-2-oxobutanoic acid <=> L-Valine. L-Valine + 2-Oxoglutarate <=> 3-Methyl-2-oxobutanoic acid + L-Glutamate (R01214, EC 2.6.1.42). Catalysed by branched-chain amino acid aminotransferase: K6V25_00890.
(6) New starting compound: 2-Oxobutanoate => (S)-2-Aceto-2-hydroxybutanoate. Pyruvate + 2-Oxobutanoate <=> (S)-2-Aceto-2-hydroxybutanoate + CO2 (R08648, EC 2.2.1.6). Catalysed by acetolactate synthase I/II/III large subunit: ilvB; acetolactate synthase I/III small subunit: ilvN.
(7) (S)-2-Aceto-2-hydroxybutanoate <=> (R)-3-Hydroxy-3-methyl-2-oxopentanoate (R05069, EC 1.1.1.86). Catalysed by ketol-acid reductoisomerase: ilvC.
(8) (R)-3-Hydroxy-3-methyl-2-oxopentanoate => (R)-2,3-Dihydroxy-3-methylpentanoate. (R)-2,3-Dihydroxy-3-methylpentanoate + NADP+ <=> (R)-3-Hydroxy-3-methyl-2-oxopentanoate + NADPH + H+ (R05068, EC 1.1.1.86). Catalysed by ketol-acid reductoisomerase: ilvC.
(9) (R)-2,3-Dihydroxy-3-methylpentanoate => (S)-3-Methyl-2-oxopentanoic acid. (R)-2,3-Dihydroxy-3-methylpentanoate <=> (S)-3-Methyl-2-oxopentanoic acid + H2O (R05070, EC 4.2.1.9). Catalysed by dihydroxy-acid dehydratase: ilvD.
(10) (S)-3-Methyl-2-oxopentanoic acid <=> L-Isoleucine. L-Isoleucine + 2-Oxoglutarate <=> (S)-3-Methyl-2-oxopentanoic acid + L-Glutamate (R02199, EC 2.6.1.42). Catalysed by branched-chain amino acid aminotransferase: K6V25_00890.

Lysine biosynthesis, DAP aminotransferase pathway, aspartate => lysine (module M00527, complete in this genome)
(1) L-Aspartate => 4-Phospho-L-aspartate. ATP + L-Aspartate <=> ADP + 4-Phospho-L-aspartate (R00480, EC 2.7.2.4). Catalysed by aspartate kinase: K6V25_06905, K6V25_17630; bifunctional aspartokinase / homoserine dehydrogenase 1: thrA (K6V25_07180).
(2) 4-Phospho-L-aspartate => L-Aspartate 4-semialdehyde. L-Aspartate 4-semialdehyde + Orthophosphate + NADP+ <=> 4-Phospho-L-aspartate + NADPH + H+ (R02291, EC 1.2.1.11). Catalysed by aspartate-semialdehyde dehydrogenase: K6V25_06090.
(3) L-Aspartate 4-semialdehyde => (2S,4S)-4-Hydroxy-2,3,4,5-tetrahydrodipicolinate. L-Aspartate 4-semialdehyde + Pyruvate <=> (2S,4S)-4-Hydroxy-2,3,4,5-tetrahydrodipicolinate + H2O (R10147, EC 4.3.3.7). Catalysed by 4-hydroxy-tetrahydrodipicolinate synthase: dapA (K6V25_15605).
(4) (2S,4S)-4-Hydroxy-2,3,4,5-tetrahydrodipicolinate => 2,3,4,5-Tetrahydrodipicolinate. 2,3,4,5-Tetrahydrodipicolinate + NAD+ + H2O <=> (2S,4S)-4-Hydroxy-2,3,4,5-tetrahydrodipicolinate + NADH + H+ (R04198, EC 1.17.1.8). Catalysed by 4-hydroxy-tetrahydrodipicolinate reductase: dapB (K6V25_04730). Alternatively: 2,3,4,5-Tetrahydrodipicolinate + NADP+ + H2O <=> (2S,4S)-4-Hydroxy-2,3,4,5-tetrahydrodipicolinate + NADPH + H+ (R04199, EC 1.17.1.8). Catalysed by 4-hydroxy-tetrahydrodipicolinate reductase: dapB.
(5) 2,3,4,5-Tetrahydrodipicolinate => LL-2,6-Diaminoheptanedioate. LL-2,6-Diaminoheptanedioate + 2-Oxoglutarate <=> 2,3,4,5-Tetrahydrodipicolinate + L-Glutamate + H2O (R07613, EC 2.6.1.83). Catalysed by LL-diaminopimelate aminotransferase: K6V25_00510, K6V25_12785.
(6) LL-2,6-Diaminoheptanedioate <=> meso-2,6-Diaminoheptanedioate (R02735, EC 5.1.1.7). Catalysed by diaminopimelate epimerase: dapF (K6V25_12790).
(7) meso-2,6-Diaminoheptanedioate => L-Lysine. meso-2,6-Diaminoheptanedioate <=> L-Lysine + CO2 (R00451, EC 4.1.1.20). Catalysed by diaminopimelate decarboxylase: lysA (K6V25_17625).

Histidine biosynthesis, PRPP => histidine (module M00026, complete in this genome)
(1) 5-Phospho-alpha-D-ribose 1-diphosphate => 1-(5-Phospho-D-ribosyl)-ATP. 1-(5-Phospho-D-ribosyl)-ATP + Diphosphate <=> ATP + 5-Phospho-alpha-D-ribose 1-diphosphate (R01071, EC 2.4.2.17). Catalysed by ATP phosphoribosyltransferase: hisG (K6V25_11540).
(2) 1-(5-Phospho-D-ribosyl)-ATP => Phosphoribosyl-AMP. 1-(5-Phospho-D-ribosyl)-ATP + H2O <=> Phosphoribosyl-AMP + Diphosphate (R04035, EC 3.6.1.31). Catalysed by phosphoribosyl-AMP cyclohydrolase / phosphoribosyl-ATP pyrophosphohydrolase: K6V25_17640.
(3) Phosphoribosyl-AMP => 5-(5-Phospho-D-ribosylaminoformimino)-1-(5-phosphoribosyl)-imidazole-4-carboxamide. Phosphoribosyl-AMP + H2O <=> 5-(5-Phospho-D-ribosylaminoformimino)-1-(5-phosphoribosyl)-imidazole-4-carboxamide (R04037, EC 3.5.4.19). Catalysed by phosphoribosyl-AMP cyclohydrolase / phosphoribosyl-ATP pyrophosphohydrolase: K6V25_17640.
(4) 5-(5-Phospho-D-ribosylaminoformimino)-1-(5-phosphoribosyl)-imidazole-4-carboxamide <=> N-(5'-Phospho-D-1'-ribulosylformimino)-5-amino-1-(5''-phospho-D-ribosyl)-4-imidazolecarboxamide (R04640, EC 5.3.1.16). Catalysed by phosphoribosylformimino-5-aminoimidazole carboxamide ribotide isomerase: hisA (K6V25_17650).
(5) N-(5'-Phospho-D-1'-ribulosylformimino)-5-amino-1-(5''-phospho-D-ribosyl)-4-imidazolecarboxamide => D-erythro-1-(Imidazol-4-yl)glycerol 3-phosphate. N-(5'-Phospho-D-1'-ribulosylformimino)-5-amino-1-(5''-phospho-D-ribosyl)-4-imidazolecarboxamide + L-Glutamine <=> D-erythro-1-(Imidazol-4-yl)glycerol 3-phosphate + 1-(5'-Phosphoribosyl)-5-amino-4-imidazolecarboxamide + L-Glutamate (R04558, EC 4.3.2.10). Catalysed by imidazole glycerol-phosphate synthase subunit HisF: hisF (K6V25_17645); imidazole glycerol-phosphate synthase subunit HisH: hisH (K6V25_17655).
(6) D-erythro-1-(Imidazol-4-yl)glycerol 3-phosphate => 3-(Imidazol-4-yl)-2-oxopropyl phosphate. D-erythro-1-(Imidazol-4-yl)glycerol 3-phosphate <=> 3-(Imidazol-4-yl)-2-oxopropyl phosphate + H2O (R03457, EC 4.2.1.19). Catalysed by imidazoleglycerol-phosphate dehydratase / histidinol-phosphatase: hisB (K6V25_11555).
(7) 3-(Imidazol-4-yl)-2-oxopropyl phosphate => L-Histidinol phosphate. L-Histidinol phosphate + 2-Oxoglutarate <=> 3-(Imidazol-4-yl)-2-oxopropyl phosphate + L-Glutamate (R03243, EC 2.6.1.9). Catalysed by histidinol-phosphate aminotransferase: hisC (K6V25_11550).
(8) L-Histidinol phosphate => L-Histidinol. L-Histidinol phosphate + H2O <=> L-Histidinol + Orthophosphate (R03013, EC 3.1.3.15). Catalysed by imidazoleglycerol-phosphate dehydratase / histidinol-phosphatase: hisB; histidinol-phosphatase (PHP family): K6V25_08995, K6V25_18305.
(9) L-Histidinol => L-Histidinal. L-Histidinol + NAD+ <=> L-Histidinal + NADH + H+ (R03012, EC 1.1.1.23). Catalysed by histidinol dehydrogenase: hisD (K6V25_11545).
(10) L-Histidinal => L-Histidine. L-Histidinal + H2O + NAD+ <=> L-Histidine + NADH + H+ (R01163, EC 1.1.1.23). Catalysed by histidinol dehydrogenase: hisD.

Tryptophan biosynthesis, chorismate => tryptophan (module M00023, complete in this genome)
(1) Chorismate => Anthranilate. Chorismate + Ammonia <=> Anthranilate + Pyruvate + H2O (R00985, EC 4.1.3.27). Catalysed by anthranilate synthase component I: K6V25_12735; anthranilate synthase component II: K6V25_12730. Alternatively: Chorismate + L-Glutamine <=> Anthranilate + Pyruvate + L-Glutamate (R00986, EC 4.1.3.27). Catalysed by anthranilate synthase component I: K6V25_12735; anthranilate synthase component II: K6V25_12730.
(2) Anthranilate => N-(5-Phospho-D-ribosyl)anthranilate. N-(5-Phospho-D-ribosyl)anthranilate + Diphosphate <=> Anthranilate + 5-Phospho-alpha-D-ribose 1-diphosphate (R01073, EC 2.4.2.18). Catalysed by anthranilate phosphoribosyltransferase: trpD (K6V25_12725).
(3) N-(5-Phospho-D-ribosyl)anthranilate <=> 1-(2-Carboxyphenylamino)-1-deoxy-D-ribulose 5-phosphate (R03509, EC 5.3.1.24). Catalysed by phosphoribosylanthranilate isomerase: K6V25_12715.
(4) 1-(2-Carboxyphenylamino)-1-deoxy-D-ribulose 5-phosphate => Indoleglycerol phosphate. 1-(2-Carboxyphenylamino)-1-deoxy-D-ribulose 5-phosphate <=> Indoleglycerol phosphate + CO2 + H2O (R03508, EC 4.1.1.48). Catalysed by indole-3-glycerol phosphate synthase: trpC (K6V25_12720).
(5) Indoleglycerol phosphate => L-Tryptophan. L-Serine + Indoleglycerol phosphate <=> L-Tryptophan + D-Glyceraldehyde 3-phosphate + H2O (R02722, EC 4.2.1.20). Catalysed by tryptophan synthase alpha chain: trpA (K6V25_12710); tryptophan synthase beta chain: trpB (K6V25_12740); tryptophan synthase beta chain: K6V25_10915.

Glycolysis, core module involving three-carbon compounds (module M00002, complete in this genome)
(1) Glycerone phosphate <=> D-Glyceraldehyde 3-phosphate. D-Glyceraldehyde 3-phosphate <=> Glycerone phosphate (R01015, EC 5.3.1.1). Catalysed by triosephosphate isomerase (TIM): tpiA (K6V25_00545).
(2) D-Glyceraldehyde 3-phosphate <=> 3-Phospho-D-glyceroyl phosphate. D-Glyceraldehyde 3-phosphate + Orthophosphate + NAD+ <=> 3-Phospho-D-glyceroyl phosphate + NADH + H+ (R01061, EC 1.2.1.12). Catalysed by glyceraldehyde 3-phosphate dehydrogenase (phosphorylating): gap (K6V25_09025).
(3) 3-Phospho-D-glyceroyl phosphate <=> 3-Phospho-D-glycerate. ATP + 3-Phospho-D-glycerate <=> ADP + 3-Phospho-D-glyceroyl phosphate (R01512, EC 2.7.2.3). Catalysed by phosphoglycerate kinase: K6V25_19370.
(4) 3-Phospho-D-glycerate <=> 2-Phospho-D-glycerate. 2-Phospho-D-glycerate <=> 3-Phospho-D-glycerate (R01518, EC 5.4.2.11, 5.4.2.12). Catalysed by 2,3-bisphosphoglycerate-dependent phosphoglycerate mutase: gpmA (K6V25_19115); 2,3-bisphosphoglycerate-independent phosphoglycerate mutase: gpmI (K6V25_05455); 2,3-bisphosphoglycerate-independent phosphoglycerate mutase: K6V25_07185.
(5) 2-Phospho-D-glycerate <=> Phosphoenolpyruvate. 2-Phospho-D-glycerate <=> Phosphoenolpyruvate + H2O (R00658, EC 4.2.1.11). Catalysed by enolase 1/2/3: eno (K6V25_10685).
(6) Phosphoenolpyruvate => Pyruvate. ATP + Pyruvate <=> ADP + Phosphoenolpyruvate (R00200, EC 2.7.1.40). Catalysed by pyruvate kinase: pyk (K6V25_03290).

Pentose phosphate pathway, non-oxidative phase, fructose-6P => ribose-5P (module M00007, complete in this genome)
(1) D-Fructose 6-phosphate + D-Glyceraldehyde 3-phosphate <=> D-Erythrose 4-phosphate + D-Xylulose 5-phosphate (R01067, EC 2.2.1.1). Catalysed by transketolase: K6V25_09580, K6V25_11860.
(2) D-Erythrose 4-phosphate + D-Fructose 6-phosphate <=> Sedoheptulose 7-phosphate + D-Glyceraldehyde 3-phosphate. Sedoheptulose 7-phosphate + D-Glyceraldehyde 3-phosphate <=> D-Erythrose 4-phosphate + D-Fructose 6-phosphate (R08575, EC 2.2.1.2). Catalysed by transaldolase: fsa (K6V25_19090).
(3) Sedoheptulose 7-phosphate + D-Glyceraldehyde 3-phosphate <=> D-Ribose 5-phosphate + D-Xylulose 5-phosphate (R01641, EC 2.2.1.1). Catalysed by transketolase: K6V25_09580, K6V25_11860.
(4) D-Xylulose 5-phosphate <=> D-Ribulose 5-phosphate. D-Ribulose 5-phosphate <=> D-Xylulose 5-phosphate (R01529, EC 5.1.3.1). Catalysed by ribulose-phosphate 3-epimerase: rpe (K6V25_00450).
(5) D-Ribulose 5-phosphate <=> D-Ribose 5-phosphate. D-Ribose 5-phosphate <=> D-Ribulose 5-phosphate (R01056, EC 5.3.1.6). Catalysed by ribose 5-phosphate isomerase A: rpiA (K6V25_20370); ribose 5-phosphate isomerase B: rpiB (K6V25_11855).

Isoleucine biosynthesis, pyruvate => 2-oxobutanoate (module M00535, complete in this genome)
(1) Pyruvate => (R)-2-Methylmalate. Acetyl-CoA + Pyruvate + H2O <=> (R)-2-Methylmalate + CoA (R07399, EC 2.3.3.21). Catalysed by (R)-citramalate synthase: K6V25_20155.
(2) (R)-2-Methylmalate => 2-Methylmaleate. (R)-2-Methylmalate <=> 2-Methylmaleate + H2O (R03896, EC 4.2.1.35). Catalysed by 3-isopropylmalate/(R)-2-methylmalate dehydratase large subunit: leuC (K6V25_20165); 3-isopropylmalate/(R)-2-methylmalate dehydratase small subunit: leuD (K6V25_20160).
(3) 2-Methylmaleate => D-erythro-3-Methylmalate. 2-Methylmaleate + H2O <=> D-erythro-3-Methylmalate (R03898, EC 4.2.1.35). Catalysed by 3-isopropylmalate/(R)-2-methylmalate dehydratase large subunit: leuC; 3-isopropylmalate/(R)-2-methylmalate dehydratase small subunit: leuD.
(4) D-erythro-3-Methylmalate => 2-Oxobutanoate. 2-Oxobutanoate + CO2 + NADH + H+ <=> D-erythro-3-Methylmalate + NAD+ (R00994, EC 1.1.1.85). Catalysed by 3-isopropylmalate dehydrogenase: leuB (K6V25_20150).

Serine biosynthesis, glycerate-3P => serine (module M00020, complete in this genome)
(1) 3-Phospho-D-glycerate <=> 3-Phosphonooxypyruvate. 3-Phospho-D-glycerate + NAD+ <=> 3-Phosphonooxypyruvate + NADH + H+ (R01513, EC 1.1.1.95). Catalysed by D-3-phosphoglycerate dehydrogenase / 2-oxoglutarate reductase: K6V25_14560.
(2) 3-Phosphonooxypyruvate <=> O-Phospho-L-serine. O-Phospho-L-serine + 2-Oxoglutarate <=> 3-Phosphonooxypyruvate + L-Glutamate (R04173, EC 2.6.1.52). Catalysed by phosphoserine aminotransferase: serC (K6V25_14555).
(3) O-Phospho-L-serine => L-Serine. O-Phospho-L-serine + H2O <=> L-Serine + Orthophosphate (R00582, EC 3.1.3.3). Catalysed by phosphoserine phosphatase: serB (K6V25_15400).

Citrate cycle, first carbon oxidation, oxaloacetate => 2-oxoglutarate (module M00010, complete in this genome)
(1) Oxaloacetate + Acetyl-CoA => Citrate. Citrate + CoA <=> Acetyl-CoA + H2O + Oxaloacetate (R00351, EC 2.3.3.1, 2.3.3.5). Catalysed by citrate synthase: K6V25_20720.
(2) Citrate => Isocitrate. Citrate <=> cis-Aconitate + H2O (R01325, EC 4.2.1.3). Catalysed by aconitate hydratase: K6V25_20730. Then: Isocitrate <=> cis-Aconitate + H2O (R01900, EC 4.2.1.3). Catalysed by aconitate hydratase: K6V25_20730. Alternatively: Citrate <=> Isocitrate (R01324, EC 4.2.1.3). Catalysed by aconitate hydratase: K6V25_20730.
(3) Isocitrate => 2-Oxoglutarate. Isocitrate + NADP+ <=> Oxalosuccinate + NADPH + H+ (R01899, EC 1.1.1.42). Catalysed by isocitrate dehydrogenase: icd (K6V25_20725). Then: Oxalosuccinate <=> 2-Oxoglutarate + CO2 (R00268, EC 1.1.1.42). Catalysed by isocitrate dehydrogenase: icd. Alternatively: Isocitrate + NADP+ <=> 2-Oxoglutarate + CO2 + NADPH + H+ (R00267, EC 1.1.1.42). Catalysed by isocitrate dehydrogenase: icd.

Proline biosynthesis, glutamate => proline (module M00015, complete in this genome)
(1) L-Glutamate => L-Glutamyl 5-phosphate. ATP + L-Glutamate <=> ADP + L-Glutamyl 5-phosphate (R00239, EC 2.7.2.11). Catalysed by glutamate 5-kinase: proB (K6V25_06305).
(2) L-Glutamyl 5-phosphate => L-Glutamate 5-semialdehyde. L-Glutamate 5-semialdehyde + Orthophosphate + NADP+ <=> L-Glutamyl 5-phosphate + NADPH + H+ (R03313, EC 1.2.1.41). Catalysed by glutamate-5-semialdehyde dehydrogenase: K6V25_06300.
(3) L-Glutamate 5-semialdehyde => (S)-1-Pyrroline-5-carboxylate. L-Glutamate 5-semialdehyde <=> (S)-1-Pyrroline-5-carboxylate + H2O (R03314). Non-enzymatic.
(4) (S)-1-Pyrroline-5-carboxylate => L-Proline. L-Proline + NADP+ <=> (S)-1-Pyrroline-5-carboxylate + NADPH + H+ (R01251, EC 1.5.1.2). Catalysed by pyrroline-5-carboxylate reductase: proC (K6V25_06470).

Cysteine biosynthesis, serine => cysteine (module M00021, complete in this genome)
(1) L-Serine => O-Acetyl-L-serine. L-Serine + Acetyl-CoA <=> O-Acetyl-L-serine + CoA (R00586, EC 2.3.1.30). Catalysed by serine O-acetyltransferase: K6V25_04505, K6V25_17460, K6V25_17810.
(2) O-Acetyl-L-serine + Hydrogen sulfide => L-Cysteine. O-Acetyl-L-serine + Hydrogen sulfide <=> L-Cysteine + Acetate (R00897, EC 2.5.1.47). Catalysed by cysteine synthase: cysK (K6V25_03840), cysK (K6V25_20135).

Methionine biosynthesis, aspartate => homoserine => methionine (module M00017, partly present)
(1) L-Aspartate => 4-Phospho-L-aspartate. Reaction R00480 (K6V25_06905, K6V25_17630, thrA), as in step 1 of module M00527.
(2) 4-Phospho-L-aspartate => L-Aspartate 4-semialdehyde. Reaction R02291 (K6V25_06090), as in step 2 of module M00527.
(3) L-Aspartate 4-semialdehyde => L-Homoserine. L-Homoserine + NAD+ <=> L-Aspartate 4-semialdehyde + NADH + H+ (R01773, EC 1.1.1.3). Catalysed by bifunctional aspartokinase / homoserine dehydrogenase 1: thrA. Alternatively: L-Homoserine + NADP+ <=> L-Aspartate 4-semialdehyde + NADPH + H+ (R01775, EC 1.1.1.3). Catalysed by bifunctional aspartokinase / homoserine dehydrogenase 1: thrA.
(4) L-Homoserine => O-Succinyl-L-homoserine. Succinyl-CoA + L-Homoserine <=> CoA + O-Succinyl-L-homoserine (R01777, EC 2.3.1.46). Catalysed by homoserine O-succinyltransferase/O-acetyltransferase: metA (K6V25_07135).
(5) O-Succinyl-L-homoserine => L-Cystathionine. Reaction R03260.
(6) From the product of step 3: L-Homoserine => O-Phospho-L-homoserine. Reaction R01771.
(7) O-Phospho-L-homoserine => L-Cystathionine. Reaction R13363.
(8) L-Cystathionine => L-Homocysteine. L-Cystathionine + H2O <=> L-Homocysteine + Ammonia + Pyruvate (R01286, EC 4.4.1.13). Catalysed by cysteine-S-conjugate beta-lyase: K6V25_08710, K6V25_18045.
(9) L-Homocysteine => L-Methionine. 5-Methyltetrahydrofolate + L-Homocysteine <=> Tetrahydrofolate + L-Methionine (R00946, EC 2.1.1.13). Catalysed by 5-methyltetrahydrofolate--homocysteine methyltransferase: metH (K6V25_11485).

Arginine biosynthesis, glutamate => acetylcitrulline => arginine (module M00845, partly present)
(1) L-Glutamate => N-Acetyl-L-glutamate. Reaction R00259.
(2) N-Acetyl-L-glutamate => N-Acetyl-L-glutamate 5-phosphate. ATP + N-Acetyl-L-glutamate <=> ADP + N-Acetyl-L-glutamate 5-phosphate (R02649, EC 2.7.2.8). Catalysed by acetylglutamate kinase: argB (K6V25_05120).
(3) N-Acetyl-L-glutamate 5-phosphate => N-Acetyl-L-glutamate 5-semialdehyde. N-Acetyl-L-glutamate 5-semialdehyde + Orthophosphate + NADP+ <=> N-Acetyl-L-glutamate 5-phosphate + NADPH + H+ (R03443, EC 1.2.1.38). Catalysed by N-acetyl-gamma-glutamyl-phosphate reductase: argC (K6V25_06480).
(4) N-Acetyl-L-glutamate 5-semialdehyde => N-Acetylornithine. N-Acetylornithine + 2-Oxoglutarate <=> N-Acetyl-L-glutamate 5-semialdehyde + L-Glutamate (R02283, EC 2.6.1.11). Catalysed by acetylornithine/N-succinyldiaminopimelate aminotransferase: K6V25_06475.
(5) N-Acetylornithine + Carbamoyl phosphate => N-Acetyl-L-citrulline. Reaction R07245.
(6) N-Acetyl-L-citrulline => L-Citrulline. N-Acetyl-L-citrulline + H2O <=> Acetate + L-Citrulline (R09107, EC 3.5.1.16). Catalysed by acetylornithine deacetylase: K6V25_05805.
(7) L-Citrulline + L-Aspartate => N-(L-Arginino)succinate. ATP + L-Citrulline + L-Aspartate <=> AMP + Diphosphate + N-(L-Arginino)succinate (R01954, EC 6.3.4.5). Catalysed by argininosuccinate synthase: K6V25_06485.
(8) N-(L-Arginino)succinate => L-Arginine + Fumarate. N-(L-Arginino)succinate <=> Fumarate + L-Arginine (R01086, EC 4.3.2.1). Catalysed by argininosuccinate lyase: argH (K6V25_06390).

Shikimate pathway, phosphoenolpyruvate + erythrose-4P => chorismate (module M00022, partly present)
(1) Phosphoenolpyruvate + D-Erythrose 4-phosphate => 2-Dehydro-3-deoxy-D-arabino-heptonate 7-phosphate. Reaction R01826.
(2) 2-Dehydro-3-deoxy-D-arabino-heptonate 7-phosphate => 3-Dehydroquinate. 2-Dehydro-3-deoxy-D-arabino-heptonate 7-phosphate <=> 3-Dehydroquinate + Orthophosphate (R03083, EC 4.2.3.4). Catalysed by 3-dehydroquinate synthase: aroB (K6V25_07785).
(3) 3-Dehydroquinate => 3-Dehydroshikimate. 3-Dehydroquinate <=> 3-Dehydroshikimate + H2O (R03084, EC 4.2.1.10). Catalysed by 3-dehydroquinate dehydratase II: aroQ (K6V25_03295).
(4) 3-Dehydroshikimate => Shikimate. Reaction R02413.
(5) Shikimate => Shikimate 3-phosphate. ATP + Shikimate <=> ADP + Shikimate 3-phosphate (R02412, EC 2.7.1.71). Catalysed by shikimate kinase: K6V25_05110.
(6) Shikimate 3-phosphate => 5-O-(1-Carboxyvinyl)-3-phosphoshikimate. Phosphoenolpyruvate + Shikimate 3-phosphate <=> Orthophosphate + 5-O-(1-Carboxyvinyl)-3-phosphoshikimate (R03460, EC 2.5.1.19). Catalysed by 3-phosphoshikimate 1-carboxyvinyltransferase: K6V25_07750.
(7) 5-O-(1-Carboxyvinyl)-3-phosphoshikimate => Chorismate. 5-O-(1-Carboxyvinyl)-3-phosphoshikimate <=> Chorismate + Orthophosphate (R01714, EC 4.2.3.5). Catalysed by chorismate synthase: aroC (K6V25_20810).

Phenylalanine biosynthesis, chorismate => phenylpyruvate => phenylalanine (module M00024, partly present)
(1) Chorismate <=> Prephenate (R01715, EC 5.4.99.5). Catalysed by chorismate mutase: K6V25_00515.
(2) Prephenate => Phenylpyruvate. Prephenate <=> Phenylpyruvate + H2O + CO2 (R01373, EC 4.2.1.51). Catalysed by prephenate dehydratase: K6V25_00505.
(3) Phenylpyruvate => L-Phenylalanine. L-Phenylalanine + 2-Oxoglutarate <=> Phenylpyruvate + L-Glutamate (R00694, EC 2.6.1.1, 2.6.1.9). Catalysed by aspartate aminotransferase: K6V25_07115, K6V25_18290; histidinol-phosphate aminotransferase: hisC.

Formaldehyde assimilation, ribulose monophosphate pathway (module M00345, partly present)
(1) D-Ribulose 5-phosphate + Formaldehyde <=> D-arabino-Hex-3-ulose 6-phosphate. Reaction R05338.
(2) D-arabino-Hex-3-ulose 6-phosphate <=> D-Fructose 6-phosphate. Reaction R05339.
(3) D-Fructose 6-phosphate <=> D-Fructose 1,6-bisphosphate. ATP + D-Fructose 6-phosphate <=> ADP + D-Fructose 1,6-bisphosphate (R00756, EC 2.7.1.11). Catalysed by 6-phosphofructokinase 1: pfkA (K6V25_20700); ATP-dependent phosphofructokinase / diphosphate-dependent phosphofructokinase: K6V25_04940.
(4) D-Fructose 1,6-bisphosphate <=> D-Glyceraldehyde 3-phosphate. D-Fructose 1,6-bisphosphate <=> Glycerone phosphate + D-Glyceraldehyde 3-phosphate (R01068, EC 4.1.2.13). Catalysed by fructose-bisphosphate aldolase, class II: K6V25_19470; fructose-bisphosphate aldolase, class I: K6V25_19110.

Further reactions
N-Succinyl-2-L-amino-6-oxoheptanedioate => N-Succinyl-LL-2,6-diaminoheptanedioate. N-Succinyl-LL-2,6-diaminoheptanedioate + 2-Oxoglutarate <=> N-Succinyl-2-L-amino-6-oxoheptanedioate + L-Glutamate (R04475, EC 2.6.1.17). Catalysed by acetylornithine/N-succinyldiaminopimelate aminotransferase: K6V25_06475.
L-2-Amino-6-oxoheptanedioate => meso-2,6-Diaminoheptanedioate. meso-2,6-Diaminoheptanedioate + NADP+ + H2O <=> L-2-Amino-6-oxoheptanedioate + Ammonia + NADPH + H+ (R02755, EC 1.4.1.16). Catalysed by diaminopimelate dehydrogenase: K6V25_20390.
L-Methionine => S-Adenosyl-L-methionine. Orthophosphate + Diphosphate + S-Adenosyl-L-methionine <=> ATP + L-Methionine + H2O (R00177, EC 2.5.1.6). Catalysed by S-adenosylmethionine synthetase: metK (K6V25_04370).
S-Adenosyl-L-homocysteine => S-Ribosyl-L-homocysteine. S-Adenosyl-L-homocysteine + H2O <=> S-Ribosyl-L-homocysteine + Adenine (R00194, EC 3.2.2.9). Catalysed by adenosylhomocysteine nucleosidase: K6V25_09955.
N-Acetylornithine => L-Ornithine. N-Acetylornithine + H2O <=> Acetate + L-Ornithine (R00669, EC 3.5.1.16). Catalysed by acetylornithine deacetylase: K6V25_05805.
L-Arginine => L-Ornithine + Urea. L-Arginine + H2O <=> L-Ornithine + Urea (R00551, EC 3.5.3.1). Catalysed by arginase: K6V25_15030.
O-Phospho-L-homoserine => L-Threonine. O-Phospho-L-homoserine + H2O <=> L-Threonine + Orthophosphate (R01466, EC 4.2.3.1). Catalysed by threonine synthase: thrC (K6V25_07190).
3-(4-Hydroxyphenyl)pyruvate => L-Tyrosine. L-Tyrosine + 2-Oxoglutarate <=> 3-(4-Hydroxyphenyl)pyruvate + L-Glutamate (R00734, EC 2.6.1.1, 2.6.1.9). Catalysed by aspartate aminotransferase: K6V25_07115, K6V25_18290; histidinol-phosphate aminotransferase: hisC.
L-Arogenate => L-Phenylalanine. L-Arogenate <=> L-Phenylalanine + H2O + CO2 (R00691, EC 4.2.1.51). Catalysed by prephenate dehydratase: K6V25_00505.
D-Ribose 5-phosphate => 5-Phospho-alpha-D-ribose 1-diphosphate. ATP + D-Ribose 5-phosphate <=> AMP + 5-Phospho-alpha-D-ribose 1-diphosphate (R01049, EC 2.7.6.1). Catalysed by ribose-phosphate pyrophosphokinase: K6V25_14835.
Pyruvate => Oxaloacetate. ATP + Pyruvate + HCO3- <=> ADP + Orthophosphate + Oxaloacetate (R00344, EC 6.4.1.1). Catalysed by pyruvate carboxylase subunit B: K6V25_14320, K6V25_19570.
3-Methyl-2-oxobutanoic acid => alpha-Isopropylmalate. alpha-Isopropylmalate + CoA <=> Acetyl-CoA + 3-Methyl-2-oxobutanoic acid + H2O (R01213, EC 2.3.3.13). Catalysed by 2-isopropylmalate synthase: K6V25_20170.
alpha-Isopropylmalate => (2R,3S)-3-Isopropylmalate. (2R,3S)-3-Isopropylmalate <=> alpha-Isopropylmalate (R10170, EC 4.2.1.33). Catalysed by 3-isopropylmalate/(R)-2-methylmalate dehydratase large subunit: leuC; 3-isopropylmalate/(R)-2-methylmalate dehydratase small subunit: leuD.
(2R,3S)-3-Isopropylmalate => 4-Methyl-2-oxopentanoate. (2R,3S)-3-Isopropylmalate + NAD+ <=> 4-Methyl-2-oxopentanoate + CO2 + NADH + H+ (R10052, EC 1.1.1.85). Catalysed by 3-isopropylmalate dehydrogenase: leuB.
L-Aspartate <=> Oxaloacetate. L-Aspartate + 2-Oxoglutarate <=> Oxaloacetate + L-Glutamate (R00355, EC 2.6.1.1). Catalysed by aspartate aminotransferase: K6V25_07115, K6V25_18290.
L-Aspartate => L-Alanine. L-Aspartate <=> L-Alanine + CO2 (R00397, EC 4.1.1.12). Catalysed by aspartate 4-decarboxylase: aspD (K6V25_18520).
L-Aspartate => L-Asparagine. ATP + L-Aspartate + Ammonia <=> AMP + Diphosphate + L-Asparagine (R00483, EC 6.3.1.1). Catalysed by aspartate--ammonia ligase: asnA (K6V25_20915).
L-Aspartate => L-Asparagine. ATP + L-Aspartate + L-Glutamine + H2O <=> AMP + Diphosphate + L-Asparagine + L-Glutamate (R00578, EC 6.3.5.4). Catalysed by asparagine synthase (glutamine-hydrolysing): asnB (K6V25_12805).
L-Glutamate => L-Glutamine. ATP + L-Glutamate + Ammonia <=> ADP + Orthophosphate + L-Glutamine (R00253, EC 6.3.1.2). Catalysed by glutamine synthetase: K6V25_09370, K6V25_12765, K6V25_14985.
L-Glutamine => L-Glutamate. 2 L-Glutamate + NADP+ <=> L-Glutamine + 2-Oxoglutarate + NADPH + H+ (R00114, EC 1.4.1.13). Catalysed by glutamate synthase (NADPH) large chain: gltB (K6V25_12815); glutamate synthase (NADPH) small chain: K6V25_09200, K6V25_12810.
L-Threonine <=> Glycine. L-Threonine <=> Glycine + Acetaldehyde (R00751, EC 4.1.2.48). Catalysed by threonine aldolase: K6V25_19950.
Glycine <=> L-Serine. 5,10-Methylenetetrahydrofolate + Glycine + H2O <=> Tetrahydrofolate + L-Serine (R00945, EC 2.1.2.1). Catalysed by glycine hydroxymethyltransferase: K6V25_14785.
L-Serine => Pyruvate. L-Serine <=> Pyruvate + Ammonia (R00220, EC 4.3.1.17). Catalysed by L-serine dehydratase: K6V25_10960.
(S)-1-Pyrroline-5-carboxylate => L-Proline. L-Proline + NAD+ <=> (S)-1-Pyrroline-5-carboxylate + NADH + H+ (R01248, EC 1.5.1.2). Catalysed by pyrroline-5-carboxylate reductase: proC.
O-Phospho-L-serine => L-Cysteine. O-Phospho-L-serine + Hydrogen sulfide <=> L-Cysteine + Orthophosphate (R07274, EC 2.5.1.47). Catalysed by cysteine synthase: cysK.
L-Histidinol => L-Histidine. L-Histidinol + 2 NAD+ + H2O <=> L-Histidine + 2 NADH + 2 H+ (R01158, EC 1.1.1.23). Catalysed by histidinol dehydrogenase: hisD.
L-Leucine <=> 4-Methyl-2-oxopentanoate. L-Leucine + 2-Oxoglutarate <=> 4-Methyl-2-oxopentanoate + L-Glutamate (R01090, EC 2.6.1.42). Catalysed by branched-chain amino acid aminotransferase: K6V25_00890.

Modules complete in this genome
Lysine biosynthesis, DAP dehydrogenase pathway, aspartate => lysine (M00526)
Lysine biosynthesis, DAP aminotransferase pathway, aspartate => lysine (M00527)
Valine/isoleucine biosynthesis, pyruvate => valine / 2-oxobutanoate => isoleucine (M00019)
Serine biosynthesis, glycerate-3P => serine (M00020)
Cysteine biosynthesis, serine => cysteine (M00021)
Tryptophan biosynthesis, chorismate => tryptophan (M00023)
Histidine biosynthesis, PRPP => histidine (M00026)
Citrate cycle, first carbon oxidation, oxaloacetate => 2-oxoglutarate (M00010)
Glycolysis, core module involving three-carbon compounds (M00002)
PRPP biosynthesis, ribose-5P => PRPP (M00005)
Pentose phosphate pathway, non-oxidative phase, fructose-6P => ribose-5P (M00007)
Proline biosynthesis, glutamate => proline (M00015)
Isoleucine biosynthesis, pyruvate => 2-oxobutanoate (M00535)
Leucine biosynthesis, 2-oxoisovalerate => 2-oxoisocaproate (M00432)
